Annotated_Hydrocow_Kbase (AzizBenA/iABA974_SoF1_GEM): Galactose metabolism
Organism: an organism or community that the file does not name
3 reactions and 6 genes.
The model file names no subsystems; reactions are grouped by the subsystem or pathway that their identifiers have in BiGG, VMH, KEGG or MetaCyc, so a group may be only a fragment of its pathway.

- D-Galactonate -> H2O + 2-Dehydro-3-deoxy-D-galactonate in the cytosol. D-Galactonate hydro-lyase (EC 4.2.1.6), encoded by Annotated_genome.CDS.1764. Rhea 18652; KEGG R03033; MetaNetX MNXR99957.
- UDP-glucose <-> UDP-galactose in the cytosol. UDPglucose 4-epimerase (EC 5.1.3.2), encoded by Annotated_genome.CDS.3357 and Annotated_genome.CDS.222 and Annotated_genome.CDS.3354 and Annotated_genome.CDS.3352. Rhea 22171; KEGG R00291; MetaNetX MNXR105057, MNXR138907.
- UDP-galactose <-> UDP-D-galacto-1,4-furanose in the cytosol. UDP-D-galactopyranose furanomutase (EC 5.4.99.9), encoded by Annotated_genome.CDS.1688. KEGG R00505; MetaNetX MNXR138908, MNXR105058.